EMBL GEMs Prevotella oralis ATCC 33269: Purine and Pyrimidine Biosynthesis
Organism: Prevotella oralis ATCC 33269
22 reactions and 22 genes.
The model file names no subsystems; reactions are grouped by the subsystem or pathway that their identifiers have in BiGG, VMH, KEGG or MetaCyc, so a group may be only a fragment of its pathway.

1. Adenylosuccinate synthase (ADSS), EC 6.3.4.4
   L-Aspartate + GTP + IMP -> N6-(1,2-Dicarboxyethyl)-AMP + GDP + 2 H+ + Phosphate  (cytosol)
   Genes: HMPREF0663_RS09200

2. Adenylsuccinate lyase (ADSL1r), EC 4.3.2.2
   N6-(1,2-Dicarboxyethyl)-AMP <-> AMP + Fumarate  (cytosol)
   Genes: purB

3. Adenylosuccinate lyase (ADSL2r), EC 4.3.2.2
   (S)-2-[5-Amino-1-(5-phospho-D-ribosyl)imidazole-4-carboxamido]succinate <-> 5-Amino-1-(5-Phospho-D-ribosyl)imidazole-4-carboxamide + Fumarate  (cytosol)
   Genes: purB

4. Phosphoribosylaminoimidazolecarboxamide formyltransferase (AICART), EC 2.1.2.3
   10-Formyltetrahydrofolate + 5-Amino-1-(5-Phospho-D-ribosyl)imidazole-4-carboxamide <-> 5-Formamido-1-(5-phospho-D-ribosyl)imidazole-4-carboxamide + 5,6,7,8-Tetrahydrofolate  (cytosol)
   Genes: HMPREF0663_RS06765 or HMPREF0663_RS06900

5. IMP cyclohydrolase (IMPC), EC 3.5.4.10
   H2O + IMP <-> 5-Formamido-1-(5-phospho-D-ribosyl)imidazole-4-carboxamide  (cytosol)
   Genes: HMPREF0663_RS06765 or HMPREF0663_RS06900

6. Phosphoribosylglycinamide formyltransferase (GARFT), EC 2.1.2.2
   10-Formyltetrahydrofolate + N1-(5-Phospho-D-ribosyl)glycinamide <-> N2-Formyl-N1-(5-phospho-D-ribosyl)glycinamide + H+ + 5,6,7,8-Tetrahydrofolate  (cytosol)
   Genes: purT

7. Phosphoribosylformylglycinamidine synthase (PRFGS), EC 6.3.5.3
   ATP + N2-Formyl-N1-(5-phospho-D-ribosyl)glycinamide + L-Glutamine + H2O -> ADP + 2-(Formamido)-N1-(5-phospho-D-ribosyl)acetamidine + L-Glutamate + H+ + Phosphate  (cytosol)
   Genes: purL

8. Phosphoribosylaminoimidazole synthase (PRAIS), EC 6.3.3.1
   ATP + 2-(Formamido)-N1-(5-phospho-D-ribosyl)acetamidine -> ADP + 5-amino-1-(5-phospho-D-ribosyl)imidazole + 2 H+ + Phosphate  (cytosol)
   Genes: WP_004370644.1

9. Aspartate carbamoyltransferase (ASPCT), EC 2.1.3.2
   L-Aspartate + Carbamoyl phosphate -> N-Carbamoyl-L-aspartate + H+ + Phosphate  (cytosol)
   Genes: pyrB or carB or (HMPREF0663_RS01610 and pyrB)

10. Dihydroorotase (DHORTS), EC 3.5.2.3
   (S)-Dihydroorotate + H2O <-> N-Carbamoyl-L-aspartate + H+  (cytosol)
   Genes: HMPREF0663_RS07995 or carB

11. CTP synthase (glutamine) (CTPS2), EC 6.3.4.2
   ATP + L-Glutamine + H2O + UTP -> ADP + CTP + L-Glutamate + 2 H+ + Phosphate  (cytosol)
   Genes: pyrG

12. Dihydroorotic acid (menaquinone-8) (DHORD5)
   (S)-Dihydroorotate + Menaquinone 8 -> Menaquinol 8 + Orotate  (cytosol)
   Genes: HMPREF0663_RS00955 and HMPREF0663_RS00960

13. Orotate phosphoribosyltransferase (ORPT), EC 2.4.2.10
   Orotidine 5'-phosphate + Diphosphate <-> Orotate + 5-Phospho-alpha-D-ribose 1-diphosphate  (cytosol)
   Genes: pyrE

14. Glutamine phosphoribosyldiphosphate amidotransferase (GLUPRT), EC 2.4.2.14
   L-Glutamine + H2O + 5-Phospho-alpha-D-ribose 1-diphosphate -> L-Glutamate + Diphosphate + 5-Phospho-beta-D-ribosylamine  (cytosol)
   Genes: HMPREF0663_RS09670

15. Phosphoribosylglycinamide synthase (PRAGSr), EC 6.3.4.13
   ATP + Glycine + 5-Phospho-beta-D-ribosylamine <-> ADP + N1-(5-Phospho-D-ribosyl)glycinamide + H+ + Phosphate  (cytosol)
   Genes: purD

16. GAR transformylase-T (GART), EC 2.1.2.-
   ATP + Formate + N1-(5-Phospho-D-ribosyl)glycinamide -> ADP + N2-Formyl-N1-(5-phospho-D-ribosyl)glycinamide + H+ + Phosphate  (cytosol)
   Genes: purT

17. IMP dehydrogenase (IMPD), EC 1.1.1.205
   H2O + IMP + NAD+ -> H+ + NADH + Xanthosine 5'-phosphate  (cytosol)
   Genes: guaB

18. GMP synthase (GMPS), EC 6.3.5.2
   ATP + Ammonium + Xanthosine 5'-phosphate -> AMP + GMP + 2 H+ + Diphosphate  (cytosol)
   Genes: guaA

19. Guanylate kinase  GMPdATP (GK2), EC 2.7.4.8
   DATP + GMP <-> DADP + GDP  (cytosol)
   Genes: gmk

20. GMP synthase (GMPS2), EC 6.3.5.2
   ATP + L-Glutamine + H2O + Xanthosine 5'-phosphate -> AMP + L-Glutamate + GMP + 2 H+ + Diphosphate  (cytosol)
   Genes: guaA

21. Orotidine-5'-phosphate decarboxylase (OMPDC), EC 4.1.1.23
   H+ + Orotidine 5'-phosphate -> CO2 + UMP  (cytosol)
   Genes: pyrF

22. Phosphoribosylaminoimidazolesuccinocarboxamide synthase (PRASCSi), EC 6.3.2.6
   5-amino-1-(5-phospho-D-ribosyl)imidazole-4-carboxylate + L-Aspartate + ATP -> (S)-2-[5-Amino-1-(5-phospho-D-ribosyl)imidazole-4-carboxamido]succinate + ADP + H+ + Phosphate  (cytosol)
   Genes: HMPREF0663_RS11115

Genes: purB, HMPREF0663_RS09200, HMPREF0663_RS06765, HMPREF0663_RS06900, pyrB, carB, HMPREF0663_RS01610, pyrG, HMPREF0663_RS00955, HMPREF0663_RS00960, HMPREF0663_RS07995, purT, gmk, HMPREF0663_RS09670, guaA, guaB, pyrF, pyrE, purD, WP_004370644.1, HMPREF0663_RS11115, purL